Pathway: Propanoate metabolism - Synechococcus sp. LA31
KEGG pathway synl00640
Organism: Synechococcus sp. LA31 (Prokaryotes > Bacteria > Cyanobacteriota > Synechococcus)
Derived from the reference map by orthology, which does not show that the pathway is active here.
Only part of this genome's gene assignments is listed here.
Class: Metabolism > Carbohydrate metabolism

Reactions:
Oxaloacetate + Propanoyl-CoA <=> 2-Methylcitrate. 2-Methylcitrate + CoA <=> Propanoyl-CoA + Oxaloacetate + H2O (R00931, EC 2.3.3.5). Catalysed by 2-methylcitrate synthase: KJJ24_13250.
(Z)-But-2-ene-1,2,3-tricarboxylate <=> (2S,3R)-3-Hydroxybutane-1,2,3-tricarboxylate. (2S,3R)-3-Hydroxybutane-1,2,3-tricarboxylate <=> (Z)-But-2-ene-1,2,3-tricarboxylate + H2O (R04425, EC 4.2.1.99). Catalysed by aconitate hydratase 2 / 2-methylisocitrate dehydratase: acnB (KJJ24_12105).
Propanoyl-CoA <=> Propionyladenylate. Propionyladenylate + CoA <=> AMP + Propanoyl-CoA (R00926, EC 6.2.1.1). Catalysed by acetyl-CoA synthetase: acs (KJJ24_03455).
Propionyladenylate <=> Propanoate. ATP + Propanoate <=> Diphosphate + Propionyladenylate (R01354, EC 6.2.1.1). Catalysed by acetyl-CoA synthetase: acs.
Enzyme N6-(dihydrolipoyl)lysine => Enzyme N6-(lipoyl)lysine. Enzyme N6-(dihydrolipoyl)lysine + NAD+ <=> Enzyme N6-(lipoyl)lysine + NADH + H+ (R07618, EC 1.8.1.4). Catalysed by dihydrolipoyl dehydrogenase: lpdA (KJJ24_07925).
Propanoate <=> Propanoyl phosphate. ATP + Propanoate <=> ADP + Propanoyl phosphate (R01353, EC 2.7.2.1). Catalysed by acetate kinase: KJJ24_10850.
Acetyl-CoA => Malonyl-CoA. ATP + Acetyl-CoA + HCO3- <=> ADP + Orthophosphate + Malonyl-CoA (R00742, EC 6.4.1.2). Catalysed by acetyl-CoA carboxylase, biotin carboxylase subunit: accC (KJJ24_08550); acetyl-CoA carboxylase carboxyl transferase subunit alpha: KJJ24_02500; acetyl-CoA carboxylase carboxyl transferase subunit beta: accD (KJJ24_05305); acetyl-CoA carboxylase biotin carboxyl carrier protein: accB (KJJ24_11775).
